AGORA2 Escherichia coli S88: Lipopolysaccharide biosynthesis
Organism: Escherichia coli S88
30 reactions and 21 genes.

1. 3-deoxy-D-manno-octulosonic-acid 8-phosphate synthease, reversible, EC 2.5.1.55
   D-Arabinose 5-phosphate + H2O + Phosphoenolpyruvate <-> 3-Deoxy-D-manno-octulosonate 8-phosphate + phosphate  (cytosol)
   Genes: ECS88_RS07590

2. 3-deoxy-manno-octulosonate-8-phosphatase, EC 3.1.3.45
   H2O + 3-Deoxy-D-manno-octulosonate 8-phosphate -> 3-Deoxy-D-manno-2-octulosonate + phosphate  (cytosol)
   Genes: ECS88_RS19385

3. 3-deoxy-manno-octulosonate cytidylyltransferase, EC 2.7.7.38
   CTP + 3-Deoxy-D-manno-2-octulosonate -> CMP-3-deoxy-D-manno-octulosonate + Diphosphate  (cytosol)
   Genes: ECS88_RS18045 or ECS88_RS05805

4. 3-deoxy-D-manno-octulosonic acid transferase, EC 2.4.99.13
   CMP-3-deoxy-D-manno-octulosonate + KDO-lipid IV(A) <-> CMP + H+ + KDO(2)-lipid IV(A)  (cytosol)

5. Endotoxin Synthesis (lauroyl transferase), EC 2.3.1.-
   Dodecanoyl-ACP (n-C12:0ACP) + KDO(2)-lipid IV(A) -> acyl carrier protein + KDO(2)-lipid IV(A) with laurate  (cytosol)
   Genes: ECS88_RS14280 or ECS88_RS10865 or ECS88_RS06430

6. Endotoxin Synthesis (myristoyl transferase), EC 2.3.1.-
   KDO(2)-lipid IV(A) with laurate + Myristoyl-ACP (n-C14:0ACP) -> acyl carrier protein + KDO(2)-lipid (A)  (cytosol)

7. heptosyltransferase I (LPS core synthesis), EC 2.4.1.-
   ADP-L-glycero-D-manno-heptose + KDO(2)-lipid (A) -> ADP + H+ + heptosyl-kdo2-lipidA  (cytosol)
   Genes: ECS88_RS21755

8. heptosyltransferase II (LPS core synthesis), EC 2.4.1.-
   ADP-L-glycero-D-manno-heptose + heptosyl-kdo2-lipidA -> ADP + H+ + heptosyl-heptosyl-kdo2-lipidA  (cytosol)
   Genes: ECS88_RS21750

9. LPS heptose kinase I (LPS core synthesis), EC 2.7.1.166
   ATP + heptosyl-heptosyl-kdo2-lipidA -> ADP + H+ + phospho-heptosyl-heptosyl-kdo2-lipidA  (cytosol)
   Genes: ECS88_RS21790

10. heptosyltransferase III (LPS core synthesis), EC 2.4.1.-
   ADP-L-glycero-D-manno-heptose + phospho-heptosyl-heptosyl-kdo2-lipidA -> ADP + H+ + heptosyl-phospho-heptosyl-heptosyl-kdo2-lipidA  (cytosol)
   Genes: ECS88_RS21800

11. LPS heptose kinase II (LPS core synthesis), EC 2.7.1.167
   ATP + heptosyl-phospho-heptosyl-heptosyl-kdo2-lipidA -> ADP + H+ + phospho-heptosyl-phospho-heptosyl-heptosyl-kdo2-lipidA  (cytosol)
   Genes: ECS88_RS21775

12. 3-deoxy-D-manno-octulosonic acid transferase III (LPS core biosynthesis), EC 2.4.99.12
   CMP-3-deoxy-D-manno-octulosonate + phospho-heptosyl-phospho-heptosyl-heptosyl-kdo2-lipidA -> CMP + H+ + kdo-phospho-heptosyl-phospho-heptosyl-heptosyl-kdo2-lipidA  (cytosol)

13. rhamnosyltransferase I (LPS core biosynthesis), EC 2.4.1.-
   dTDP-L-rhamnose + kdo-phospho-heptosyl-phospho-heptosyl-heptosyl-kdo2-lipidA -> dTDP + H+ + inner core oligosaccharide lipid A (E coli)  (cytosol)

14. glucosyltransferase I (LPS core synthesis), EC 2.4.1.-
   inner core oligosaccharide lipid A (E coli) + UDPglucose -> glucosyl-inner core oligosaccharide lipid A + H+ + UDP  (cytosol)
   Genes: ECS88_RS21795

15. galactosyltransferase I (LPS core synthesis), EC 2.4.1.-
   glucosyl-inner core oligosaccharide lipid A + UDPglucose -> galactosyl-glucosyl-inner core oligosaccharide lipid A + H+ + UDP  (cytosol)

16. glucosyltransferase II (LPS core synthesis), EC 2.4.1.-
   galactosyl-glucosyl-inner core oligosaccharide lipid A + UDPglucose -> glucosyl-galactosyl-glucosyl-inner core oligosaccharide lipid A + H+ + UDP  (cytosol)

17. glucosyltransferase III (LPS core synthesis), EC 2.4.1.-
   glucosyl-galactosyl-glucosyl-inner core oligosaccharide lipid A + UDPglucose -> glucosyl-glucosyl-galactosyl-glucosyl-inner core oligosaccharide lipid A + H+ + UDP  (cytosol)
   Genes: ECS88_RS21770

18. heptosyltransferase IV (LPS core synthesis), EC 2.4.1.56
   ADP-L-glycero-D-manno-heptose + glucosyl-glucosyl-galactosyl-glucosyl-inner core oligosaccharide lipid A -> ADP + core oligosaccharide lipid A + H+  (cytosol)

19. 3-deoxy-D-manno-octulosonic acid transferase, EC 2.4.99.12
   CMP-3-deoxy-D-manno-octulosonate + 2,3,23-Tetrakis(beta-hydroxymyristoyl)-D-glucosaminyl-1,6-beta-D-glucosamine 1,4-bisphosphate -> CMP + H+ + KDO-lipid IV(A)  (cytosol)

20. sedoheptulose 7-phosphate isomerase (reversible), EC 5.3.1.-
   Sedoheptulose 7-phosphate <-> D-Glycero-D-manno-heptose 7-phosphate  (cytosol)

21. D-glycero-D-manno-heptose 7-phosphate kinase, EC 2.7.1.167, 2.7.7.70
   ATP + D-Glycero-D-manno-heptose 7-phosphate -> ADP + D-Glycero-D-manno-heptose 1,7-bisphosphate + H+  (cytosol)

22. D-glycero-D-manno-heptose 1,7-bisphosphate phosphatase, EC 3.1.3.82, 3.1.3.83
   D-Glycero-D-manno-heptose 1,7-bisphosphate + H2O -> D-Glycero-D-manno-heptose 1-phosphate + phosphate  (cytosol)
   Genes: ECS88_RS01935

23. D-glycero-D-manno-hepose 1-phosphate adenyltransferase, EC 2.7.1.167, 2.7.7.70
   ATP + D-Glycero-D-manno-heptose 1-phosphate + H+ -> ADP-D-glycero-D-manno-heptose + Diphosphate  (cytosol)

24. ADP-D-glycero-D-manno-heptose epimerase, EC 5.1.3.20
   ADP-D-glycero-D-manno-heptose -> ADP-L-glycero-D-manno-heptose  (cytosol)
   Genes: ECS88_RS21745

25. dTDP-4-dehydrorhamnose reductase, reversible, EC 1.1.1.133
   dTDP-4-dehydro-6-deoxy-L-mannose(2-) + H+ + NADPH <-> dTDP-L-rhamnose + NADP+  (cytosol)

26. UDP-3-O-acetylglucosamine deacetylase, EC 3.5.1.108
   H2O + UDP-3-O-(3-hydroxytetradecanoyl)-N-acetylglucosamine -> Acetate + UDP-3-O-(3-hydroxytetradecanoyl)-D-glucosamine  (cytosol)
   Genes: ECS88_RS01365

27. UDP-3-O-(3-hydroxymyristoyl)glucosamine acyltransferase, EC 2.3.1.191
   (R)-3-Hydroxytetradecanoyl-[acyl-carrier protein] + UDP-3-O-(3-hydroxytetradecanoyl)-D-glucosamine -> acyl carrier protein + H+ + UDP-2,3-bis(3-hydroxytetradecanoyl)glucosamine  (cytosol)
   Genes: ECS88_RS01825

28. Lipid A disaccaride synthase, EC 2.4.1.182
   2,3-Bis(3-hydroxytetradecanoyl)-beta-D-glucosaminyl 1-phosphate + UDP-2,3-bis(3-hydroxytetradecanoyl)glucosamine -> H+ + Lipid A Disaccharide + UDP  (cytosol)
   Genes: ECS88_RS01840

29. Tetraacyldisaccharide 4kinase, EC 2.7.1.130
   ATP + Lipid A Disaccharide -> ADP + H+ + 2,3,23-Tetrakis(beta-hydroxymyristoyl)-D-glucosaminyl-1,6-beta-D-glucosamine 1,4-bisphosphate  (cytosol)
   Genes: ECS88_RS05790

30. UDP-sugar hydrolase, EC 3.6.1.45
   H2O + UDP-2,3-bis(3-hydroxytetradecanoyl)glucosamine -> 2 H+ + 2,3-Bis(3-hydroxytetradecanoyl)-beta-D-glucosaminyl 1-phosphate + UMP  (cytosol)
   Genes: ECS88_RS03570